Ralstonia solanacearum GMI1000 (ModelSEED/ProjectNotebooks): Nitrogen metabolism
Organism: Ralstonia pseudosolanacearum GMI1000
5 reactions and 7 genes.
The model file names no subsystems; reactions are grouped by the subsystem or pathway that their identifiers have in BiGG, VMH, KEGG or MetaCyc, so a group may be only a fragment of its pathway.

reaction | equation | compartment | EC | gene rule | PMID
Carbonic acid hydro-lyase | H+ + H2CO3 <-> CO2 + H2O | cytosol | 4.2.1.1 | peg_277 or peg_3552 | -
Reduced azurin:oxygen oxidoreductase | Oxidized azurin + NO + H2O <-> Nitrite + 2 H+ + Reduced azurin | cytosol | 1.7.2.1 | peg_4941 or peg_4429 | -
ammonium-hydroxide:NADP+ oxidoreductase | Nitrite + 3 NADH + 5 H+ -> 3 NAD + NH3 + 2 H2O | cytosol | 1.6.6.-, 1.7.1.15, 1.7.1.4 | peg_4661 and peg_4662 and peg_4659 | -
ammonium-hydroxide:NAD(P)+ oxidoreductase | Nitrite + 5 H+ + 3 NADPH -> NH3 + 3 NADP + 2 H2O | cytosol | 1.7.1.4 | peg_4661 and peg_4662 | -
carbamate hydro-lyase | Carbamate + 2 H+ <-> CO2 + NH3 | cytosol | 3.5.1.110, 4.2.1.104 | none (spontaneous) | -

Genes: peg_4661, peg_4662, peg_4659, peg_277, peg_3552, peg_4941, peg_4429